One subsystem of AGORA2 Escherichia coli KTE138, a genome-scale metabolic model of Escherichia coli KTE138, version 2.01: 27 reactions and 36 genes.

1. 1,4-beta-D-Glucan glucohydrolase, EC 3.2.1.21
   cellobiose + Water → 2 D-glucose  (cytosol)
   Genes: WP_032159344.1

2. beta-glucosidase (methyl-alpha-D-glucoside), EC 3.2.1.21
   Water + alpha-Methyl-D-glucoside ⇌ D-glucose + methanol  (cytosol)
   Genes: WP_032159344.1

3. beta-glucosidase, EC 3.2.1.21
   Water + beta-Methylglucoside ⇌ D-glucose + methanol  (cytosol)
   Genes: WP_032159344.1

4. Maltose phosphorylase, EC 2.4.1.8
   Maltose + hydrogenphosphate ⇌ beta D-Glucose 1-phosphate + D-glucose  (cytosol)
   Genes: WK1_RS15020 and WK1_RS15020

5. alpha,alpha-Trehalose:orthophosphate beta-D-glucosyltransferase, EC 2.4.1.64
   hydrogenphosphate + Trehalose ⇌ beta D-Glucose 1-phosphate + D-glucose  (cytosol)
   Genes: WK1_RS15020 and WK1_RS15020

6. Sucrose:sucrose 1F-beta-D-fructosyltransferase
   2 Sucrose ⇌ 1F-beta-D-Fructosylsucrose + D-glucose  (cytosol)
   Genes: WP_001297200.1 or WK1_RS17205

7. beta-glucoside kinase, cellobiose kinase
   ATP + cellobiose → 6-Phospho-beta-D-glucosyl-(1,4)-D-glucose + ADP + proton  (cytosol)
   Genes: WP_001116551.1 or WK1_RS16365

8. glycogen synthase (ADPGlc), EC 2.4.1.21
   ADP alpha-D-glucoside(2-) → ADP + Glycogen + proton  (cytosol)
   Genes: WK1_RS04810

9. glycogen phosphorylase
   Glycogen + hydrogenphosphate → D-Glucose 1-phosphate  (cytosol)
   Genes: (WK1_RS04880 or WP_000081909.1) or (WP_000993449.1 or WK1_RS04815)

10. 3 phospho D glyceroyl phosphate alpha D glucose 1 phosphate 6 phosphotransferase
   3-Phospho-D-glyceroyl phosphate + D-Glucose 1-phosphate → 3-Phospho-D-glycerate + Alpha-D-Glucose 1,6-bisphosphate  (cytosol)
   Genes: WK1_RS02320

11. D Glucose 1 phosphate D glucose 1 phosphate 6 phosphotransferase irreversible
   2 D-Glucose 1-phosphate + proton → Alpha-D-Glucose 1,6-bisphosphate + D-glucose  (cytosol)
   Genes: WP_001296796.1

12. Maltodextrin phosphorylase (maltopentaose), EC 2.4.1.1
   maltopentaose + hydrogenphosphate ⇌ D-Glucose 1-phosphate + Maltotetraose  (cytosol)
   Genes: WK1_RS04880 or WP_000081909.1

13. Maltodextrin phosphorylase (maltohexaose), EC 2.4.1.1
   Maltohexaose + hydrogenphosphate ⇌ D-Glucose 1-phosphate + maltopentaose  (cytosol)
   Genes: WK1_RS04880 or WP_000081909.1

14. Maltodextrin phosphorylase (maltoheptaose), EC 2.4.1.1
   maltoheptaose + hydrogenphosphate ⇌ D-Glucose 1-phosphate + Maltohexaose  (cytosol)
   Genes: WP_000081909.1 or WK1_RS04880

15. Amylomaltase (maltohexaose), EC 2.4.1.25
   Maltose + Maltohexaose → D-glucose + maltoheptaose  (cytosol)
   Genes: WK1_RS04885

16. Amylomaltase (maltopentaose), EC 2.4.1.25
   Maltose + maltopentaose → D-glucose + Maltohexaose  (cytosol)
   Genes: WK1_RS04885

17. Amylomaltase (maltotetraose), EC 2.4.1.25
   Maltose + Maltotetraose → D-glucose + maltopentaose  (cytosol)
   Genes: WK1_RS04885

18. maltose-6-phosphate hydrolase, EC 3.2.1.122
   Water + Maltose 6-phosphate → D-Glucose 6-phosphate + D-glucose  (cytosol)

19. alpha,alpha-trehalose-phosphate synthase (UDP-forming), EC 2.4.1.15
   D-Glucose 6-phosphate + UDPglucose → proton + alpha,alpha-Trehalose 6-phosphate + UDP  (cytosol)
   Genes: WK1_RS12140

20. trehalose-6-phosphate hydrolase, EC 3.2.1.93
   Water + alpha,alpha-Trehalose 6-phosphate → D-Glucose 6-phosphate + D-glucose  (cytosol)
   Genes: WK1_RS00740

21. trehalose-phosphatase, EC 3.1.3.12
   Water + alpha,alpha-Trehalose 6-phosphate → hydrogenphosphate + Trehalose  (cytosol)
   Genes: WP_001295645.1 or WK1_RS12135

22. maltose trehalose isomerase, EC 5.4.99.16
   Trehalose ⇌ Maltose  (cytosol)
   Genes: WK1_RS07280 or WP_001676757.1

23. Amylomaltase (maltotriose), EC 2.4.1.25
   Maltose + maltotriose → D-glucose + Maltotetraose  (cytosol)
   Genes: WK1_RS04885

24. Alpha-Glucosidase, EC 3.2.1.20
   Water + Maltose → 2 D-glucose  (cytosol)
   Genes: (WP_000695453.1 or WP_000380839.1) or WK1_RS19845 or (WP_000649003.1 or WK1_RS12340 or WP_000281533.1 or WK1_RS18210)

25. maltose O-acetyltransferase, EC 2.3.1.79
   Acetyl-CoA + Maltose ⇌ Acetyl-maltose + Coenzyme A  (cytosol)
   Genes: WK1_RS19555 or WP_000102564.1

26. Alpha, Alpha-Trehalase, EC 3.2.1.28
   Water + Trehalose → 2 D-glucose  (cytosol)
   Genes: (WK1_RS16025 or WP_000934218.1 or WP_000841714.1) or WK1_RS04265 or (WK1_RS13590 or WP_000945924.1)

27. UDPglucose Pyrophosphohydrolase, EC 3.6.1.45, 3.6.1.8, 3.6.1.9
   Water + UDPglucose → D-Glucose 1-phosphate + 2 proton + UMP  (cytosol)
   Genes: WK1_RS19450

Genes: WK1_RS04885, WP_032159344.1, WP_001116551.1, WK1_RS16365, WK1_RS02320, WP_001296796.1, WK1_RS04880, WP_000081909.1, WP_000993449.1, WK1_RS04815, WK1_RS04810, WP_000695453.1, WP_000380839.1, WK1_RS19845, WP_000649003.1, WK1_RS12340, WP_000281533.1, WK1_RS18210, WK1_RS19555, WP_000102564.1, WK1_RS15020, WK1_RS07280, WP_001676757.1, WP_001297200.1, WK1_RS17205, WK1_RS00740, WP_001295645.1, WK1_RS12135, WK1_RS12140, WK1_RS16025, WP_000934218.1, WP_000841714.1, WK1_RS04265, WK1_RS13590, WP_000945924.1, WK1_RS19450

Subsystem: Starch and sucrose metabolism